ARGDEGRAD-PWY2 in an organism or community that the file does not name
Subsystem of ecoli_k12 (kshitijtandon/fisabio-gapseq-workshop), a genome-scale metabolic model of an organism or community that the file does not name. It holds 4 reactions and 5 genes.

- CO2 + NH3 + ATP <-> 2 H+ + ADP + Carbamoylphosphate in the cytosol. ATP:carbamate phosphotransferase (EC 2.7.2.2), encoded by NP_414857.1 or NP_415054.1 or NP_417350.1.
- ATP + Carbamate <-> ADP + Carbamoylphosphate in the cytosol. ATP:carbamate phosphotransferase (EC 2.7.2.2), encoded by NP_414857.1 or NP_415054.1 or NP_417350.1.
- Carbamoylphosphate + Ornithine <-> Phosphate + H+ + Citrulline in the cytosol. Carbamoyl-phosphate:L-ornithine carbamoyltransferase (EC 2.1.3.3), encoded by NP_414807.1 or NP_418675.1.
- H2O + L-Arginine -> NH3 + Citrulline in the cytosol. L-Arginine iminohydrolase (EC 3.5.3.6), no gene assigned.